One subsystem of KBase model GCF_000007765.1, a genome-scale metabolic model of Coxiella burnetii RSA 493: 6 reactions and 3 genes.
The model file names no subsystems; reactions are grouped by the subsystem or pathway that their identifiers have in BiGG, VMH, KEGG or MetaCyc, so a group may be only a fragment of its pathway.

1. ATP:4-amino-5-hydroxymethyl-2-methylpyrimidine 5-phosphotransferase, EC 2.7.1.49
   ATP + Toxopyrimidine <-> ADP + H+ + 4-Amino-5-phosphomethyl-2-methylpyrimidine  (cytosol)
   Genes: thiDE [CBU_0334]

2. ATP:4-amino-2-methyl-5-phosphomethylpyrimidine phosphotransferase, EC 2.7.4.7
   ATP + H+ + 4-Amino-5-phosphomethyl-2-methylpyrimidine <-> ADP + 4-Amino-2-methyl-5-diphosphomethylpyrimidine  (cytosol)
   Genes: thiDE [CBU_0334]

3. 2-methyl-4-amino-5-hydroxymethylpyrimidine-diphosphate:4-methyl-5-(2-phosphoethyl)-thiazole 2-methyl-4-aminopyridine-5-methenyltransferase, EC 2.5.1.3
   4-Methyl-5--2-phosphoethyl-thiazole + 4-Amino-2-methyl-5-diphosphomethylpyrimidine <-> PPi + Thiamine phosphate  (cytosol)
   Genes: thiDE [CBU_0334]

4. ATP:thiamin-phosphate phosphotransferase, EC 2.7.4.16
   ATP + H+ + Thiamine phosphate <-> ADP + TPP  (cytosol)
   Genes: thiL [CBU_1415]

5. glycine oxidase, EC 1.4.3.19
   Glycine -> 3 H+ + Iminoglycine  (cytosol)
   Genes: CBU_0331

6. 1-Deoxy-D-xylulose-5-phosphate pyruvate-lyase (carboxylating), EC 2.2.1.7
   Pyruvate + H+ + Glyceraldehyde3-phosphate -> CO2 + 1-deoxy-D-xylulose5-phosphate  (cytosol)

Genes: thiDE, CBU_0331, thiL

Subsystem: Thiamine metabolism